A KEGG organism pathway
Organism: Aliarcobacter butzleri 7h1h (Prokaryotes > Bacteria > Campylobacterota > Aliarcobacter)
The steps and any description are KEGG's general ones. This genome's genes are matched to them by orthology.

Reaction sequence 1
1. 5-Phospho-alpha-D-ribose 1-diphosphate <=> 1-(5-Phospho-D-ribosyl)-ATP. 1-(5-Phospho-D-ribosyl)-ATP + Diphosphate <=> ATP + 5-Phospho-alpha-D-ribose 1-diphosphate (R01071, EC 2.4.2.17). Catalysed by ATP phosphoribosyltransferase: hisG (A7H1H_0324).
2. 1-(5-Phospho-D-ribosyl)-ATP => Phosphoribosyl-AMP. 1-(5-Phospho-D-ribosyl)-ATP + H2O <=> Phosphoribosyl-AMP + Diphosphate (R04035, EC 3.6.1.31). Catalysed by phosphoribosyl-AMP cyclohydrolase / phosphoribosyl-ATP pyrophosphohydrolase: hisIE (A7H1H_0118).
3. Phosphoribosyl-AMP => 5-(5-Phospho-D-ribosylaminoformimino)-1-(5-phosphoribosyl)-imidazole-4-carboxamide. Phosphoribosyl-AMP + H2O <=> 5-(5-Phospho-D-ribosylaminoformimino)-1-(5-phosphoribosyl)-imidazole-4-carboxamide (R04037, EC 3.5.4.19). Catalysed by phosphoribosyl-AMP cyclohydrolase / phosphoribosyl-ATP pyrophosphohydrolase: hisIE.
4. 5-(5-Phospho-D-ribosylaminoformimino)-1-(5-phosphoribosyl)-imidazole-4-carboxamide <=> N-(5'-Phospho-D-1'-ribulosylformimino)-5-amino-1-(5''-phospho-D-ribosyl)-4-imidazolecarboxamide (R04640, EC 5.3.1.16). Catalysed by phosphoribosylformimino-5-aminoimidazole carboxamide ribotide isomerase: hisA (A7H1H_0473).
5. N-(5'-Phospho-D-1'-ribulosylformimino)-5-amino-1-(5''-phospho-D-ribosyl)-4-imidazolecarboxamide => D-erythro-1-(Imidazol-4-yl)glycerol 3-phosphate. N-(5'-Phospho-D-1'-ribulosylformimino)-5-amino-1-(5''-phospho-D-ribosyl)-4-imidazolecarboxamide + L-Glutamine <=> D-erythro-1-(Imidazol-4-yl)glycerol 3-phosphate + 1-(5'-Phosphoribosyl)-5-amino-4-imidazolecarboxamide + L-Glutamate (R04558, EC 4.3.2.10). Catalysed by imidazole glycerol-phosphate synthase subunit HisF: hisF (A7H1H_0055); imidazole glycerol-phosphate synthase subunit HisH: hisH (A7H1H_0475).
6. D-erythro-1-(Imidazol-4-yl)glycerol 3-phosphate => 3-(Imidazol-4-yl)-2-oxopropyl phosphate. D-erythro-1-(Imidazol-4-yl)glycerol 3-phosphate <=> 3-(Imidazol-4-yl)-2-oxopropyl phosphate + H2O (R03457, EC 4.2.1.19). Catalysed by imidazoleglycerol-phosphate dehydratase: hisB (A7H1H_0983).
7. 3-(Imidazol-4-yl)-2-oxopropyl phosphate <=> L-Histidinol phosphate. L-Histidinol phosphate + 2-Oxoglutarate <=> 3-(Imidazol-4-yl)-2-oxopropyl phosphate + L-Glutamate (R03243, EC 2.6.1.9). Catalysed by histidinol-phosphate aminotransferase: hisC (A7H1H_2069).
8. L-Histidinol phosphate => L-Histidinol. L-Histidinol phosphate + H2O <=> L-Histidinol + Orthophosphate (R03013, EC 3.1.3.15). Catalysed by histidinol-phosphatase (PHP family): hisJ (A7H1H_1839).
9. L-Histidinol => L-Histidinal. L-Histidinol + NAD+ <=> L-Histidinal + NADH + H+ (R03012, EC 1.1.1.23). Catalysed by histidinol dehydrogenase: hisD (A7H1H_0385).
10. L-Histidinal => L-Histidine. L-Histidinal + H2O + NAD+ <=> L-Histidine + NADH + H+ (R01163, EC 1.1.1.23). Catalysed by histidinol dehydrogenase: hisD.

The pathway described above: Histidine metabolism - Aliarcobacter butzleri 7h1h
KEGG pathway abl00340
Class: Metabolism > Amino acid metabolism

Modules complete in this genome
- Histidine biosynthesis, PRPP => histidine (M00026)
